One subsystem of EMBL GEMs Vibrio fischeri ES114, a genome-scale metabolic model of Vibrio fischeri ES114: 6 reactions and 9 genes.
The model file names no subsystems; reactions are grouped by the subsystem or pathway that their identifiers have in BiGG, VMH, KEGG or MetaCyc, so a group may be only a fragment of its pathway.

1. Glutaminase, EC 6.3.5.5
   L-Glutamine + H2O -> L-Glutamate + Ammonium  (periplasm)
   Genes: YP_204910.1 or YP_205027.1

2. Glutamine synthetase, EC 6.3.1.2
   ATP + L-Glutamate + Ammonium -> ADP + L-Glutamine + H+ + Phosphate  (cytosol)
   Genes: YP_203481.1

3. Glutaminase, EC 6.3.5.5
   L-Glutamine + H2O -> L-Glutamate + Ammonium  (cytosol)
   Genes: YP_203806.1 or YP_204562.1 or YP_204910.1

4. Glutamate Decarboxylase, EC 4.1.1.15
   L-Glutamate + H+ -> 4-Aminobutanoate + CO2  (cytosol)
   Genes: YP_204447.1

5. Glutamate dehydrogenase  NAD, EC 1.4.1.4
   L-Glutamate + H2O + Nicotinamide adenine dinucleotide -> 2-Oxoglutarate + H+ + Nicotinamide adenine dinucleotide - reduced + Ammonium  (cytosol)
   Genes: YP_204667.1

6. Glutamate synthase (NADPH), EC 1.4.1.13
   2-Oxoglutarate + L-Glutamine + H+ + Nicotinamide adenine dinucleotide phosphate - reduced -> 2 L-Glutamate + Nicotinamide adenine dinucleotide phosphate  (cytosol)
   Genes: YP_205507.1 and YP_205508.1

Genes: YP_203481.1, YP_204447.1, YP_204667.1, YP_203806.1, YP_204562.1, YP_204910.1, YP_205027.1, YP_205507.1, YP_205508.1

Subsystem: Glutamate metabolism